# Biosynthesis of unsaturated fatty acids - Sinorhizobium sp. RAC02
KEGG pathway six01040
Organism: Sinorhizobium sp. RAC02 (Prokaryotes > Bacteria > Alphaproteobacteria > Sinorhizobium)
Derived from the reference map by orthology, which does not show that the pathway is active here.
Class: Metabolism > Lipid metabolism

Reactions
* Palmitoyl-CoA => Hexadecanoic acid. Palmitoyl-CoA + H2O <=> CoA + Hexadecanoic acid (R01274, EC 3.1.2.2, 3.1.2.20, 3.1.2.-). Catalysed by acyl-CoA thioesterase I: BSY16_3364; acyl-CoA thioesterase II: tesB (BSY16_3325); acyl-CoA thioesterase: BSY16_1395.
